AGORA2 Mycobacterium abscessus M159: Methionine and cysteine metabolism
Organism: Mycobacterium abscessus M159
17 reactions and 19 genes.
Reactions are grouped by the subsystem they have in other AGORA2 strains.

- 5 Methyltetrahydropteroyltri L glutamate + S-Adenosyl-L-homocysteine + H+ <-> S-Adenosyl-L-methionine + Tetrahydropteroyltri L glutamate in the cytoplasm. Methyltransferase (EC 2.1.1.-), encoded by UUI_RS0119110.
- S-Adenosyl-L-homocysteine + H2O <-> Adenosine + L-homocysteine in the cytoplasm. Adenosylhomocysteinase (EC 3.3.1.1), encoded by UUI_RS0116250.
- O-Acetyl-L-homoserine + Reduced thioredoxin + thiosulfate(2-) <-> Acetate + H+ + L-homocysteine + Sulfite + Oxidized thioredoxin in the cytoplasm. O-Acetyl-L-homoserine acetate-lyase (EC 2.5.1.49), encoded by UUI_RS01000000125090 or UUI_RS0106935.
- O-Acetyl-L-serine + Reduced thioredoxin + thiosulfate(2-) <-> Acetate + L-cysteine + H+ + Sulfite + Oxidized thioredoxin in the cytoplasm. cysteine synthase (Thiosulfate) (EC 2.5.1.47), encoded by UUI_RS0100865.
- L-cysteine + H2O -> Hydrogen sulfide + Ammonium + Pyruvate in the cytoplasm. Cysteine Desulfhydrase (EC 4.4.1.1), encoded by UUI_RS0121465.
- O-Acetyl-L-homoserine + Hydrogen sulfide -> Acetate + H+ + L-homocysteine in the cytoplasm. O-acetylhomoserine (thiol)-lyase (EC 2.5.1.49), encoded by 1162285.3.1383.peg or 1162285.3.2449.peg.
- L-homocysteine + L-serine -> L-cystathionine + H2O in the cytoplasm. Cystathionine Beta-Synthase (EC 4.2.1.22), encoded by 1162285.3.1464_7.peg or 1162285.3.174_5.peg or 1162285.3.375_7.peg or 1162285.3.99_8.peg.
- L-cystathionine + H2O -> 2-Oxobutanoate + L-cysteine + Ammonium in the cytoplasm. Cystathionine G-Lyase (EC 4.4.1.1), encoded by UUI_RS0121465.
- 5-Methyltetrahydrofolate + L-homocysteine -> H+ + L-methionine + 5,6,7,8-Tetrahydrofolate in the cytoplasm. Methionine Synthase (EC 2.1.1.13), encoded by 1162285.3.706.peg.
- ATP + H2O + L-methionine -> S-Adenosyl-L-methionine + phosphate + Diphosphate in the cytoplasm. Methionine Adenosyltransferase (EC 2.5.1.6), encoded by UUI_RS0108730.
- L-Methionine Sulfoxide + Reduced thioredoxin <-> H2O + L-methionine + Oxidized thioredoxin in the cytoplasm. L-methionine-S-oxide reductase, reversible (EC 1.8.4.13, 1.8.4.14), encoded by UUI_RS0118290.
- 5 Methyltetrahydropteroyltri L glutamate + L-homocysteine -> L-methionine + Tetrahydropteroyltri L glutamate in the cytoplasm. 5 methyltetrahydropteroyltriglutamate homocysteine S methyltransferase (EC 2.1.1.14), encoded by 1162285.3.3791_18.peg.
- O-Acetyl-L-serine + Hydrogen sulfide -> Acetate + L-cysteine + H+ in the cytoplasm. cysteine synthase (EC 2.5.1.47), encoded by 1162285.3.1464_7.peg or 1162285.3.174_5.peg or 1162285.3.375_7.peg or 1162285.3.99_8.peg.
- Hydrogen sulfide + O-Succinyl-L-homoserine -> H+ + L-homocysteine + Succinate in the cytoplasm. O-succinylhomoserine lyase (H2S), irreversible (EC 4.2.99.9), encoded by UUI_RS0106935 or UUI_RS01000000125090.
- Acetyl-CoA + L-homoserine <-> O-Acetyl-L-homoserine + CoA in the cytoplasm. homoserine O-trans-acetylase (EC 2.3.1.31), encoded by 1162285.3.2448.peg.
- Phosphoadenosine phosphosulfate + Reduced thioredoxin -> 2 H+ + adenosine 3,5-bismonophosphate(4-) + Sulfite + Oxidized thioredoxin in the cytoplasm. RE3009C, encoded by UUI_RS0114555 and UUI_RS0114555.
- Acetyl-CoA + L-serine -> O-Acetyl-L-serine + CoA in the cytoplasm. Serine acetyltransferase (EC 2.3.1.30), encoded by 1162285.3.2610_4.peg.

Genes: UUI_RS0119110, UUI_RS0116250, 1162285.3.1383.peg, 1162285.3.2449.peg, UUI_RS01000000125090, UUI_RS0106935, UUI_RS0121465, 1162285.3.1464_7.peg, 1162285.3.174_5.peg, 1162285.3.375_7.peg, 1162285.3.99_8.peg, UUI_RS0100865, 1162285.3.2448.peg, UUI_RS0108730, 1162285.3.706.peg, UUI_RS0118290, 1162285.3.3791_18.peg, UUI_RS0114555, 1162285.3.2610_4.peg